Lactobacillus delbrueckii subsp. lactis DSM 20072 strain DSM 20072 (Tjmoutinho/Lactobacillus): One carbon pool by folate
Organism: Lactobacillus delbrueckii subsp. lactis DSM 20072
10 reactions and 8 genes.
The model file names no subsystems; reactions are grouped by the subsystem or pathway that their identifiers have in BiGG, VMH, KEGG or MetaCyc, so a group may be only a fragment of its pathway.

- NADP + 5-10-Methylenetetrahydrofolate ⇌ NADPH + 5-10-Methenyltetrahydrofolate in the cytosol. 5,10-methylenetetrahydrofolate:NADP+ oxidoreductase (EC 1.5.1.5), encoded by 888027_._7_._peg_._533 and 888027_._7_._peg_._533.
- H2O + 5-10-Methenyltetrahydrofolate ⇌ H+ + 10-Formyltetrahydrofolate in the cytosol. 5,10-Methenyltetrahydrofolate 5-hydrolase(decyclizing) (EC 3.5.4.9), encoded by 888027_._7_._peg_._886 or (888027_._7_._peg_._533 and 888027_._7_._peg_._533).
- ATP + Formate + Tetrahydrofolate ⇌ ADP + Phosphate + 10-Formyltetrahydrofolate in the cytosol. Formate:tetrahydrofolate ligase (ADP-forming) (EC 6.3.4.3), encoded by 888027_._7_._peg_._886.
- 2 H+ + Tetrahydrofolate + N-Formyl-GAR ⇌ H2O + 5-10-Methenyltetrahydrofolate + GAR in the cytosol. rxn03005 (EC 2.1.2.2), encoded by 888027_._7_._peg_._519.
- H2O + 5-10-Methenyltetrahydrofolate ⇌ H+ + 5-Formyltetrahydrofolate in the cytosol. S-Aminomethyldihydrolipoylprotein:(6S)-tetrahydrofolate aminomethyltransferase (ammonia-forming) (EC 2.1.2.10), encoded by 888027_._7_._peg_._519.
- L-Glutamate + 5-Formyltetrahydrofolate ⇌ H+ + Tetrahydrofolate + N-Formyl-L-glutamate in the cytosol. 5-Formyltetrahydrofolate:L-glutamate N-formiminotransferase (EC 2.1.2.5), encoded by 888027_._7_._peg_._545.
- NADP + Tetrahydrofolate ⇌ NADPH + H+ + Dihydrofolate in the cytosol. 5,6,7,8-Tetrahydrofolate:NADP+ oxidoreductase (EC 1.5.1.3), encoded by 888027_._7_._peg_._1120.
- NADP + Dihydrofolate ⇌ NADPH + H+ + Folate in the cytosol. Dihydrofolate:NADP+ oxidoreductase (EC 1.5.1.3), encoded by 888027_._7_._peg_._1120.
- ATP + 5-Formyltetrahydrofolate → ADP + Phosphate + 5-10-Methenyltetrahydrofolate in the cytosol. 5-Formyltetrahydrofolate cyclo-ligase (ADP-forming) (EC 6.3.3.2), encoded by 888027_._7_._peg_._306 or 888027_._7_._peg_._381 or 888027_._7_._peg_._470.
- NADH + H+ + 5-10-Methylenetetrahydrofolate → NAD + 5-Methyltetrahydrofolate in the cytosol. 5-methyltetrahydrofolate:NAD+ oxidoreductase (EC 1.5.1.20), no gene assigned.

Genes: 888027_._7_._peg_._533, 888027_._7_._peg_._545, 888027_._7_._peg_._886, 888027_._7_._peg_._306, 888027_._7_._peg_._381, 888027_._7_._peg_._470, 888027_._7_._peg_._519, 888027_._7_._peg_._1120